filtered-Reactions.tbl (DriesClose/Validation-PaRMMoSaHN): palmitate biosynthesis II (type II fatty acid synthase)
Organism: an organism or community that the file does not name
33 reactions and 5 genes.

1. Butyryl-[acyl-carrier protein]:malonyl-CoA C-acyltransferase(decarboxylating, oxoacyl- and enoyl-reducing) (rxn05322_c0), EC 1.3.1.9
   H+ + NADH + But-2-enoyl-[acyl-carrier protein] -> NAD + Butyryl-ACP  (cytosol)
   Genes: NOEMGP_14425 or NOEMGP_14430

2. butyryl-[acyl-carrier protein]:malonyl-[acyl-carrier-protein] C-acyltransferase (decarboxylating) (rxn05346_c0), EC 2.3.1.179, 2.3.1.41
   H+ + Butyryl-ACP + Malonyl-acyl-carrierprotein- -> CO2 + 3-Oxohexanoyl-[acp] + ACP  (cytosol)
   Genes: NOEMGP_14415 or NOEMGP_14430 or NOEMGP_14440

3. Tetradecanoyl-[acyl-carrier protein]:malonyl-CoA C-acyltransferase(decarboxylating, oxoacyl- and enoyl-reducing) (rxn05323_c0), EC 1.3.1.9
   H+ + NADH + (2E)-Tetradecenoyl-[acp] -> NAD + Myristoyl-ACP  (cytosol)
   Genes: NOEMGP_14425 or NOEMGP_14430

4. Tetradecanoyl-[acyl-carrier protein]:malonyl-[acyl-carrier-protein] C-acyltransferase (decarboxylating) (rxn05344_c0), EC 2.3.1.179, 2.3.1.41
   H+ + Myristoyl-ACP + Malonyl-acyl-carrierprotein- -> CO2 + 3-oxohexadecanoyl-acp + ACP  (cytosol)
   Genes: NOEMGP_14415 or NOEMGP_14430 or NOEMGP_14440

5. Dodecanoyl-[acyl-carrier protein]:malonyl-CoA C-acyltransferase(decarboxylating, oxoacyl- and enoyl-reducing) (rxn05324_c0), EC 1.3.1.9
   H+ + NADH + (2E)-Dodecenoyl-[acp] -> NAD + Dodecanoyl-ACP  (cytosol)
   Genes: NOEMGP_14425 or NOEMGP_14430

6. dodecanoyl-[acyl-carrier-protein]:malonyl-[acyl-carrier-protein] C-acyltransferase (decarboxylating) (rxn05345_c0), EC 2.3.1.179, 2.3.1.41
   H+ + Dodecanoyl-ACP + Malonyl-acyl-carrierprotein- -> CO2 + 3-oxotetradecanoyl-acp + ACP  (cytosol)
   Genes: NOEMGP_14415 or NOEMGP_14430 or NOEMGP_14440

7. Dodecanoyl-[acyl-carrier-protein] hydrolase (rxn06556_c0), EC 3.1.2.21
   H2O + Dodecanoyl-ACP -> H+ + ACP + ddca  (cytosol)
   Genes: NOEMGP_01235

8. Octanoyl-[acyl-carrier protein]:malonyl-CoA C-acyltransferase(decarboxylating, oxoacyl- and enoyl-reducing) (rxn05325_c0), EC 1.3.1.9
   H+ + NADH + (2E)-Octenoyl-[acp] -> NAD + Octanoyl-ACP  (cytosol)
   Genes: NOEMGP_14425 or NOEMGP_14430

9. Octanoyl-[acyl-carrier protein]:malonyl-[acyl-carrier-protein] C-acyltransferase (decarboxylating) (rxn05343_c0), EC 2.3.1.179, 2.3.1.41
   H+ + Octanoyl-ACP + Malonyl-acyl-carrierprotein- -> CO2 + 3-oxodecanoyl-acp + ACP  (cytosol)
   Genes: NOEMGP_14415 or NOEMGP_14430 or NOEMGP_14440

10. Hexanoyl-[acyl-carrier protein]:malonyl-CoA C-acyltransferase(decarboxylating, oxoacyl- and enoyl-reducing) (rxn05326_c0), EC 1.3.1.9
   H+ + NADH + (2E)-Hexenoyl-[acp] -> NAD + Hexanoyl-ACP  (cytosol)
   Genes: NOEMGP_14425 or NOEMGP_14430

11. hexanoyl-[acyl-carrier protein]:malonyl-[acyl-carrier-protein] C-acyltransferase (decarboxylating) (rxn05350_c0), EC 2.3.1.179, 2.3.1.41
   H+ + Hexanoyl-ACP + Malonyl-acyl-carrierprotein- -> CO2 + 3-oxooctanoyl-acp + ACP  (cytosol)
   Genes: NOEMGP_14415 or NOEMGP_14430 or NOEMGP_14440

12. Decanoyl-[acyl-carrier protein]:malonyl-CoA C-acyltransferase(decarboxylating, oxoacyl- and enoyl-reducing) (rxn05327_c0), EC 1.3.1.9
   H+ + NADH + (2E)-Decenoyl-[acp] -> NAD + Decanoyl-ACP  (cytosol)
   Genes: NOEMGP_14425 or NOEMGP_14430

13. Decanoyl-[acyl-carrier protein]:malonyl-[acyl-carrier-protein] C-acyltransferase (decarboxylating) (rxn05348_c0), EC 2.3.1.179, 2.3.1.41
   H+ + Decanoyl-ACP + Malonyl-acyl-carrierprotein- -> CO2 + 3-oxododecanoyl-acp + ACP  (cytosol)
   Genes: NOEMGP_14415 or NOEMGP_14430 or NOEMGP_14440

14. Hexadecanoyl-[acyl-carrier protein]:malonyl-CoA C-acyltransferase(decarboxylating, oxoacyl- and enoyl-reducing) (rxn05328_c0), EC 1.3.1.9
   H+ + NADH + (2E)-Hexadecenoyl-[acp] -> NAD + hexadecanoyl-acp  (cytosol)
   Genes: NOEMGP_14425 or NOEMGP_14430

15. acyl-[acyl-carrier-protein]:NAD+ oxidoreductase (rxn05994_c0), EC 1.3.1.9
   H+ + NADH + trans-2,3-Dehydroacyl-[acyl-carrier protein] -> NAD + Acyl-[acyl-carrier protein]  (cytosol)
   Genes: NOEMGP_14425

16. rxn07579 (rxn07579_c0), EC 1.3.1.9
   H+ + NADH + (2E)-Octadecenoyl-[acp] -> NAD + Stearoyl-[acyl-carrier protein]  (cytosol)
   Genes: NOEMGP_14425

17. 3-oxoacyl-[acyl-carrier-protein] synthase (n-C12:1) (rxn07997_c0), EC 2.3.1.179, 2.3.1.41
   H+ + Malonyl-acyl-carrierprotein- + cis-dec-3-enoyl-[acyl-carrier protein] -> CO2 + ACP + 3-oxo-cis-dodec-5-enoyl-[acyl-carrier protein]  (cytosol)
   Genes: NOEMGP_14440

18. enoyl-[acyl-carrier-protein] reductase (NADH) (n-C12:1) (rxn08386_c0), EC 1.3.1.9
   H+ + NADH + trans-3-cis-5-dodecenoyl-[acyl-carrier protein] <-> NAD + cis-dodec-5-enoyl-[acyl-carrier protein]  (cytosol)
   Genes: NOEMGP_14425

19. 3-oxoacyl-[acyl-carrier-protein] synthase (n-C14:1) (rxn07998_c0), EC 2.3.1.179, 2.3.1.41
   H+ + Malonyl-acyl-carrierprotein- + cis-dodec-5-enoyl-[acyl-carrier protein] -> CO2 + ACP + 3-oxo-cis-myristol-7-eoyl-[acyl-carrier protein]  (cytosol)
   Genes: NOEMGP_14440

20. enoyl-[acyl-carrier-protein] reductase (NADH) (n-C14:1) (rxn08390_c0), EC 1.3.1.9
   H+ + NADH + trans-3-cis-7-myristoleoyl-[acyl-carrier protein] <-> NAD + Tetradecenoyl-ACP  (cytosol)
   Genes: NOEMGP_14425

21. 3-oxoacyl-[acyl-carrier-protein] synthase (n-C16:1) (rxn08000_c0), EC 2.3.1.179, 2.3.1.41
   H+ + Malonyl-acyl-carrierprotein- + Tetradecenoyl-ACP -> CO2 + ACP + 3-oxo-cis-palm-9-eoyl-[acyl-carrier protein]  (cytosol)
   Genes: NOEMGP_14440

22. trans hexadecenoyl-[acp] reductase (rxn08392_c0), EC 1.3.1.9
   H+ + NADH + (2E)-Hexadecenoyl-[acp] -> NAD + Palmitoyl-ACP  (cytosol)
   Genes: NOEMGP_14425

23. 3-oxoacyl-[acyl-carrier-protein] synthase (n-C18:0) (rxn08001_c0), EC 2.3.1.179, 2.3.1.41
   H+ + Malonyl-acyl-carrierprotein- + Palmitoyl-ACP -> CO2 + ACP + 3-Oxooctadecanoyl-[acyl-carrier protein]  (cytosol)
   Genes: NOEMGP_14440

24. enoyl-[acyl-carrier-protein] reductase (NADH) (n-C16:1) (rxn08394_c0), EC 1.3.1.9
   H+ + NADH + trans-3-cis-9-palmitoleoyl-[acyl-carrier protein] <-> NAD + Hexadecenoyl-ACP  (cytosol)
   Genes: NOEMGP_14425

25. 3-oxoacyl-[acyl-carrier-protein] synthase (n-C18:1) (rxn08002_c0), EC 2.3.1.179, 2.3.1.41
   H+ + Malonyl-acyl-carrierprotein- + Hexadecenoyl-ACP -> CO2 + ACP + 3-oxo-cis-vacc-11-enoyl-[acyl-carrier protein]  (cytosol)
   Genes: NOEMGP_14440

26. enoyl-[acyl-carrier-protein] reductase (NADH) (n-C18:1) (rxn08398_c0), EC 1.3.1.9
   H+ + NADH + trans-3-cis-11-vacceoyl-[acyl-carrier protein] <-> NAD + Octadecenoyl-ACP  (cytosol)
   Genes: NOEMGP_14425

27. b-ketoacyl synthetase (Iso-C14:0) (rxn13667_c0), EC 2.3.1.179, 2.3.1.41
   12 H+ + 8 NADPH + 4 Malonyl-acyl-carrierprotein- + Iso-C6:0 ACP -> 4 CO2 + 4 H2O + 8 NADP + 4 ACP + Iso-C14:0 ACP  (cytosol)
   Genes: NOEMGP_14440

28. b-ketoacyl synthetase (Iso-C15:0) (rxn13668_c0), EC 2.3.1.179, 2.3.1.41
   12 H+ + 8 NADPH + 4 Malonyl-acyl-carrierprotein- + Iso-C7:0 ACP -> 4 CO2 + 4 H2O + 8 NADP + 4 ACP + iso-C15:0 ACP  (cytosol)
   Genes: NOEMGP_14440

29. b-ketoacyl synthetase (C15:0) (rxn13669_c0), EC 2.3.1.179, 2.3.1.41
   15 H+ + 10 NADPH + 5 Malonyl-acyl-carrierprotein- + Fatty Acid (n-C5:0 ACP) -> 5 CO2 + 5 H2O + 10 NADP + 5 ACP + pentadecanoyl-ACP (n-C15:0ACP)  (cytosol)
   Genes: NOEMGP_14440

30. b-ketoacyl synthetase (Iso-C16:0) (rxn13671_c0), EC 2.3.1.179, 2.3.1.41
   15 H+ + 10 NADPH + 5 Malonyl-acyl-carrierprotein- + Iso-C6:0 ACP -> 5 CO2 + 5 H2O + 10 NADP + 5 ACP + Iso-C16:0 ACP  (cytosol)
   Genes: NOEMGP_14440

31. b-ketoacyl synthetase (C17:0) (rxn13673_c0), EC 2.3.1.179, 2.3.1.41
   18 H+ + 12 NADPH + 6 Malonyl-acyl-carrierprotein- + Fatty Acid (n-C5:0 ACP) -> 6 CO2 + 6 H2O + 12 NADP + 6 ACP + heptadecanoyl-ACP (n-C17:0ACP)  (cytosol)
   Genes: NOEMGP_14440

32. MALONYL-ACPDECARBOX-RXN (rxn27984_c0), EC 2.3.1.179, 2.3.1.41
   H+ + Malonyl-acyl-carrierprotein- -> CO2 + Acetyl-ACP  (cytosol)
   Genes: NOEMGP_14440

33. Acyl-[acyl-carrier-protein]:malonyl-[acyl-carrier-protein] C-acyltransferase (decarboxylating) (rxn05347_c0), EC 2.3.1.179, 2.3.1.41
   H+ + Malonyl-acyl-carrierprotein- + Acetyl-ACP -> CO2 + Acetoacetyl-ACP + ACP  (cytosol)
   Genes: NOEMGP_14415 or NOEMGP_14430 or NOEMGP_14440